One subsystem of ModelinRefCondition_sqdg161_c (bgoli/cbmpy-dev), a genome-scale metabolic model of an organism or community that the file does not name: 17 reactions.
The model file names no subsystems; reactions are grouped by the subsystem or pathway that their identifiers have in BiGG, VMH, KEGG or MetaCyc, so a group may be only a fragment of its pathway.

reaction | equation | compartment | EC | gene rule | PMID
CTP synthase (glutamine) | ATP + H2O + L-Glutamine + UTP -> ADP + 2 H+ + Phosphate + L-Glutamate + CTP | cytosol | 6.3.4.2 | - | -
aspartate carbamoyltransferase | L-Aspartate + Carbamoyl phosphate -> H+ + Phosphate + N-Carbamoyl-L-aspartate | cytosol | 2.1.3.2 | - | -
dihydroorotase | H2O + (S)-Dihydroorotate <-> H+ + N-Carbamoyl-L-aspartate | cytosol | 3.5.2.3 | - | -
adenylosuccinate lyase | (S)-2-[5-Amino-1-(5-phospho-D-ribosyl)imidazole-4-carboxamido]succinate <-> 5-Amino-1-(5-Phospho-D-ribosyl)imidazole-4-carboxamide + Fumarate | cytosol | 4.3.2.2 | - | -
phosphoribosylaminoimidazolecarboxamide formyltransferase | 5-Amino-1-(5-Phospho-D-ribosyl)imidazole-4-carboxamide + 10-Formyltetrahydrofolate <-> 5-Formamido-1-(5-phospho-D-ribosyl)imidazole-4-carboxamide + 5,6,7,8-Tetrahydrofolate | cytosol | 2.1.2.3 | - | -
IMP cyclohydrolase | H2O + IMP <-> 5-Formamido-1-(5-phospho-D-ribosyl)imidazole-4-carboxamide | cytosol | 2.1.2.3, 3.5.4.10 | - | -
phosphoribosylglycinamide formyltransferase | 10-Formyltetrahydrofolate + N1-(5-Phospho-D-ribosyl)glycinamide <-> H+ + 5,6,7,8-Tetrahydrofolate + N2-Formyl-N1-(5-phospho-D-ribosyl)glycinamide | cytosol | 2.1.2.2 | - | -
phosphoribosylformylglycinamidine synthase | ATP + H2O + L-Glutamine + N2-Formyl-N1-(5-phospho-D-ribosyl)glycinamide -> ADP + H+ + Phosphate + L-Glutamate + 2-(Formamido)-N1-(5-phospho-D-ribosyl)acetamidine | cytosol | 6.3.5.3 | - | -
phosphoribosylaminoimidazole synthase | ATP + 2-(Formamido)-N1-(5-phospho-D-ribosyl)acetamidine -> ADP + 2 H+ + Phosphate + 5-amino-1-(5-phospho-D-ribosyl)imidazole | cytosol | 6.3.3.1 | - | -
adenylsuccinate lyase | N6-(1,2-Dicarboxyethyl)-AMP <-> AMP + Fumarate | cytosol | 4.3.2.2 | - | -
IMP dehydrogenase | NAD+ + H2O + IMP -> H+ + NADH + Xanthosine 5'-phosphate | cytosol | 1.1.1.205 | - | -
GMP synthase | ATP + Ammonium + Xanthosine 5'-phosphate -> 2 H+ + Diphosphate + AMP + GMP | cytosol | 6.3.5.2 | - | -
GMP synthase | ATP + H2O + L-Glutamine + Xanthosine 5'-phosphate -> 2 H+ + Diphosphate + L-Glutamate + AMP + GMP | cytosol | 6.3.5.2 | - | -
adenylosuccinate synthase | GTP + L-Aspartate + IMP -> 2 H+ + Phosphate + N6-(1,2-Dicarboxyethyl)-AMP + GDP | cytosol | 6.3.4.4 | - | -
orotidine-5'-phosphate decarboxylase | H+ + Orotidine 5'-phosphate -> CO2 + UMP | cytosol | 4.1.1.23 | - | -
orotate phosphoribosyltransferase | Diphosphate + Orotidine 5'-phosphate <-> 5-Phospho-alpha-D-ribose 1-diphosphate + Orotate | cytosol | 2.4.2.10 | - | -
glutamine phosphoribosyldiphosphate amidotransferase | H2O + L-Glutamine + 5-Phospho-alpha-D-ribose 1-diphosphate -> Diphosphate + L-Glutamate + 5-Phospho-beta-D-ribosylamine | cytosol | 2.4.2.14 | - | -

Subsystem: Purine and Pyrimidine Biosynthesis